Path2Models BMID000000142054: Tyrosine metabolism
Organism: Lactobacillus casei (strain LC2W)
6 reactions and 4 genes.
The model assigns no subsystems; reactions are grouped by the KEGG pathway of their KEGG reaction, so a group may be only a fragment of its pathway. Arrows are two-way because the pipeline did not curate directions.

reaction | equation | compartment | EC | gene rule | PMID
MNXR4910_i: Succinate-semialdehyde:NADP+ oxidoreductase | 2 H(+) + succinate(2-) + NADPH ⇌ 4-oxobutanoate + H2O + NADP(+) | intracellular | 1.2.1.16, 1.2.1.79 | LC2W_2441 | -
MNXR4909_i: Succinate-semialdehyde:NAD+ oxidoreductase | 2 H(+) + NADH(2-) + succinate(2-) ⇌ 4-oxobutanoate + H2O + NAD(+) | intracellular | 1.2.1.16, 1.2.1.24 | LC2W_2441 | -
MNXR111_i: 3,4-dihydroxyphenylethyleneglycol:NAD+ oxidoreductase | 3,4-dihydroxyphenylethyleneglycol + NAD(+) ⇌ H(+) + NADH(2-) + 3,4-dihydroxymandelaldehyde | intracellular | 1.1.1.1 | LC2W_0851 | -
MNXR32524_i: L-tyrosine:2-oxoglutarate aminotransferase | 2-oxoglutarate + L-tyrosine zwitterion ⇌ 3-(4-hydroxyphenyl)pyruvate + L-glutamate | intracellular | 2.6.1.1, 2.6.1.5, 2.6.1.57, 2.6.1.9 | LC2W_1596 or LC2W_1606 | -
MNXR14134_i: L-Tyrosine:oxygen oxidoreductase (deaminating) | H(+) + H2O + dioxygen + L-tyrosine zwitterion ⇌ H(+) + NH4(+) + 3-(4-hydroxyphenyl)pyruvate + hydrogen peroxide | intracellular | 1.4.3.2 | LC2W_1596 or LC2W_1606 | -
MNXR18726_i: L-tyrosine:pyruvate aminotransferase | pyruvate + L-tyrosine zwitterion ⇌ 3-(4-hydroxyphenyl)pyruvate + L-alanine zwitterion | intracellular | 2.6.1.58 | LC2W_1596 or LC2W_1606 | -